Glycerophospholipid metabolism in Bifidobacteriaceae bacterium GH005
Subsystem of 2026092.4 (emmamglass/bacterialvaginosis_interactions), a genome-scale metabolic model of Bifidobacteriaceae bacterium GH005. It holds 8 reactions and 7 genes.
The model file names no subsystems; reactions are grouped by the subsystem or pathway that their identifiers have in BiGG, VMH, KEGG or MetaCyc, so a group may be only a fragment of its pathway.
The model names genes by KEGG entries, such as tts:Ththe16_1193. These are probably homologs, not this organism's own genes.

1. Phsophatidyl-L-serine carboxy-lyase, EC 4.1.1.65
   ps_BS + H+ <-> Phosphatidylethanolamine + CO2  (cytosol)
   Genes: tts:Ththe16_1193

2. cardiolipin synthase, EC 2.7.8.-
   2 Phosphatidylglycerol <-> Glycerol + Cardiolipin  (cytosol)
   Genes: xph:XppCFBP6546_13635

3. Cdp-Diacylglycerol:Phosphatidylglycerol 3-Phosphatidyltransferase, EC 2.7.8.-
   CDP-diacylglycerol + Phosphatidylglycerol <-> Cardiolipin + CMP + H+  (cytosol)
   Genes: gva:HMPREF0424_0802

4. 1.1.1.8-RXN, EC 1.1.1.94
   NAD + Glycerol-3-phosphate <-> NADH + H+ + Glycerone-phosphate  (cytosol)
   Genes: gva:HMPREF0424_1234

5. Glycerol-3-Phosphate Dehydrogenase (Nad(P)+)-(Nadp), EC 1.1.1.94
   NADP + Glycerol-3-phosphate <-> NADPH + H+ + Glycerone-phosphate  (cytosol)
   Genes: gva:HMPREF0424_1234

6. CTP:phosphatidate cytidyltransferase, EC 2.7.7.41
   1,2-diacyl-sn-glycerol 3-phosphate + CTP <-> PPi + CDP-diacylglycerol  (cytosol)
   Genes: gva:HMPREF0424_0805

7. CDPdiacylglycerol:sn-glycerol-3-phosphate 3-phosphatidyltransferase, EC 2.7.8.5
   Glycerol-3-phosphate + CDP-diacylglycerol <-> CMP + H+ + Phosphatidylglycerophosphate  (cytosol)
   Genes: gva:HMPREF0424_1023 or gva:HMPREF0424_0840

8. CTP:sn-glycerol-3-phosphate cytidylyltransferase, EC 2.7.7.39
   CTP + Glycerol-3-phosphate <-> PPi + CDPglycerol  (cytosol)